A KEGG organism pathway
Organism: Dickeya dadantii 3937 (Prokaryotes > Bacteria > Enterobacteria > Dickeya) (part 1 of 2)
Derived from the reference map by orthology, which does not show that the pathway is active here.

[Reaction sequence 1]
1. L-Glutamate => L-Glutamyl-tRNA(Glu). tRNA(Glu) + L-Glutamate + ATP <=> L-Glutamyl-tRNA(Glu) + Diphosphate + AMP (R05578, EC 6.1.1.17). Catalysed by glutamyl-tRNA synthetase: gltX (Dda3937_03502).
2. L-Glutamyl-tRNA(Glu) => (S)-4-Amino-5-oxopentanoate. L-Glutamyl-tRNA(Glu) + NADPH + H+ <=> (S)-4-Amino-5-oxopentanoate + tRNA(Glu) + NADP+ (R04109, EC 1.2.1.70). Catalysed by glutamyl-tRNA reductase: hemA (Dda3937_00037).
3. (S)-4-Amino-5-oxopentanoate => 5-Aminolevulinate. 5-Aminolevulinate <=> (S)-4-Amino-5-oxopentanoate (R02272, EC 5.4.3.8). Catalysed by glutamate-1-semialdehyde 2,1-aminomutase: hemL (Dda3937_00503).
4. 5-Aminolevulinate => Porphobilinogen. 2 5-Aminolevulinate <=> Porphobilinogen + 2 H2O (R00036, EC 4.2.1.24). Catalysed by porphobilinogen synthase: Dda3937_02069.
5. Porphobilinogen => Hydroxymethylbilane. 4 Porphobilinogen + H2O <=> Hydroxymethylbilane + 4 Ammonia (R00084, EC 2.5.1.61). Catalysed by hydroxymethylbilane synthase: hemC (Dda3937_00293).
6. Hydroxymethylbilane => Uroporphyrinogen III. Hydroxymethylbilane <=> Uroporphyrinogen III + H2O (R03165, EC 4.2.1.75). Catalysed by uroporphyrinogen-III synthase: hemD (Dda3937_00292).
7. Uroporphyrinogen III => Coproporphyrinogen III. Uroporphyrinogen III <=> Coproporphyrinogen III + 4 CO2 (R03197, EC 4.1.1.37). Catalysed by uroporphyrinogen decarboxylase: hemE (Dda3937_00238).
8. Coproporphyrinogen III => Protoporphyrinogen IX. Coproporphyrinogen III + Oxygen <=> Protoporphyrinogen IX + 2 CO2 + 2 H2O (R03220, EC 1.3.3.3). Catalysed by coproporphyrinogen III oxidase: hemF (Dda3937_01401). Alternatively: Coproporphyrinogen III + 2 S-Adenosyl-L-methionine <=> Protoporphyrinogen IX + 2 CO2 + 2 L-Methionine + 2 5'-Deoxyadenosine (R06895, EC 1.3.98.3). Catalysed by oxygen-independent coproporphyrinogen III oxidase: hemN (Dda3937_01115).
9. Protoporphyrinogen IX => Protoporphyrin. Protoporphyrinogen IX + 3 Quinone <=> Protoporphyrin + 3 Hydroquinone (R09489, EC 1.3.5.3). Catalysed by menaquinone-dependent protoporphyrinogen oxidase: hemG (Dda3937_02081).
10. Protoporphyrin => Heme. Protoporphyrin + Fe2+ <=> Heme + 2 H+ (R00310, EC 4.98.1.1). Catalysed by protoporphyrin/coproporphyrin ferrochelatase: hemH (Dda3937_03286).

[Reaction sequence 2]
1. Malonyl-[acyl-carrier protein] => Malonyl-[acp] methyl ester. S-Adenosyl-L-methionine + Malonyl-[acyl-carrier protein] <=> S-Adenosyl-L-homocysteine + Malonyl-[acp] methyl ester (R09543, EC 2.1.1.197). Catalysed by malonyl-CoA O-methyltransferase: bioC (Dda3937_03750).
2. Malonyl-[acp] methyl ester => 3-Ketoglutaryl-[acp] methyl ester. Malonyl-[acp] methyl ester + Malonyl-[acyl-carrier protein] <=> 3-Ketoglutaryl-[acp] methyl ester + CO2 + Acyl-carrier protein (R10115, EC 2.3.1.179, 2.3.1.41). Catalysed by 3-oxoacyl-[acyl-carrier-protein] synthase I: fabB (Dda3937_02115); 3-oxoacyl-[acyl-carrier-protein] synthase II: Dda3937_01221, fabF (Dda3937_02246).
3. 3-Ketoglutaryl-[acp] methyl ester => 3-Hydroxyglutaryl-[acp] methyl ester. 3-Ketoglutaryl-[acp] methyl ester + NADPH + H+ <=> 3-Hydroxyglutaryl-[acp] methyl ester + NADP+ (R10116, EC 1.1.1.100). Catalysed by 3-oxoacyl-[acyl-carrier protein] reductase: Dda3937_03279, fabG (Dda3937_04626).
4. 3-Hydroxyglutaryl-[acp] methyl ester => Enoylglutaryl-[acp] methyl ester. 3-Hydroxyglutaryl-[acp] methyl ester <=> Enoylglutaryl-[acp] methyl ester + H2O (R10117, EC 4.2.1.59). Catalysed by 3-hydroxyacyl-[acyl-carrier-protein] dehydratase: fabZ (Dda3937_01887).
5. Enoylglutaryl-[acp] methyl ester => Glutaryl-[acp] methyl ester. Enoylglutaryl-[acp] methyl ester + NADPH + H+ <=> Glutaryl-[acp] methyl ester + NADP+ (R10118, EC 1.3.1.10). Catalysed by enoyl-[acyl-carrier protein] reductase I: fabI (Dda3937_03108).
6. Glutaryl-[acp] methyl ester => 3-Ketopimeloyl-[acp] methyl ester. Glutaryl-[acp] methyl ester + Malonyl-[acyl-carrier protein] <=> 3-Ketopimeloyl-[acp] methyl ester + CO2 + Acyl-carrier protein (R10119, EC 2.3.1.179, 2.3.1.41). Catalysed by 3-oxoacyl-[acyl-carrier-protein] synthase I: fabB; 3-oxoacyl-[acyl-carrier-protein] synthase II: Dda3937_01221, fabF.
7. 3-Ketopimeloyl-[acp] methyl ester => 3-Hydroxypimeloyl-[acp] methyl ester. 3-Ketopimeloyl-[acp] methyl ester + NADPH + H+ <=> 3-Hydroxypimeloyl-[acp] methyl ester + NADP+ (R10120, EC 1.1.1.100). Catalysed by 3-oxoacyl-[acyl-carrier protein] reductase: Dda3937_03279, fabG.
8. 3-Hydroxypimeloyl-[acp] methyl ester => Enoylpimeloyl-[acp] methyl ester. 3-Hydroxypimeloyl-[acp] methyl ester <=> Enoylpimeloyl-[acp] methyl ester + H2O (R10121, EC 4.2.1.59). Catalysed by 3-hydroxyacyl-[acyl-carrier-protein] dehydratase: fabZ.
9. Enoylpimeloyl-[acp] methyl ester => Pimeloyl-[acyl-carrier protein] methyl ester. Enoylpimeloyl-[acp] methyl ester + NADPH + H+ <=> Pimeloyl-[acyl-carrier protein] methyl ester + NADP+ (R10122, EC 1.3.1.10). Catalysed by enoyl-[acyl-carrier protein] reductase I: fabI.
10. Pimeloyl-[acyl-carrier protein] methyl ester => Pimeloyl-[acyl-carrier protein]. Pimeloyl-[acyl-carrier protein] methyl ester + H2O <=> Pimeloyl-[acyl-carrier protein] + Methanol (R09725, EC 3.1.1.85). Catalysed by pimeloyl-[acyl-carrier protein] methyl ester esterase: bioH (Dda3937_00350).

[Reaction sequence 3]
1. GTP => 2,5-Diamino-6-(5-phospho-D-ribosylamino)pyrimidin-4(3H)-one. GTP + 4 H2O <=> Formate + 2,5-Diamino-6-(5-phospho-D-ribosylamino)pyrimidin-4(3H)-one + 2 Orthophosphate (R00425, EC 3.5.4.25). Catalysed by GTP cyclohydrolase II: Dda3937_00140, ribA (Dda3937_04041).
2. 2,5-Diamino-6-(5-phospho-D-ribosylamino)pyrimidin-4(3H)-one => 5-Amino-6-(5'-phosphoribosylamino)uracil. 2,5-Diamino-6-(5-phospho-D-ribosylamino)pyrimidin-4(3H)-one + H2O <=> 5-Amino-6-(5'-phosphoribosylamino)uracil + Ammonia (R03459, EC 3.5.4.26). Catalysed by diaminohydroxyphosphoribosylaminopyrimidine deaminase / 5-amino-6-(5-phosphoribosylamino)uracil reductase: ribD (Dda3937_01955).
3. 5-Amino-6-(5'-phosphoribosylamino)uracil => 5-Amino-6-(5'-phospho-D-ribitylamino)uracil. 5-Amino-6-(5'-phospho-D-ribitylamino)uracil + NADP+ <=> 5-Amino-6-(5'-phosphoribosylamino)uracil + NADPH + H+ (R03458, EC 1.1.1.193). Catalysed by diaminohydroxyphosphoribosylaminopyrimidine deaminase / 5-amino-6-(5-phosphoribosylamino)uracil reductase: ribD.
4. 5-Amino-6-(5'-phospho-D-ribitylamino)uracil => 5-Amino-6-(1-D-ribitylamino)uracil. 5-Amino-6-(5'-phospho-D-ribitylamino)uracil + H2O <=> 5-Amino-6-(1-D-ribitylamino)uracil + Orthophosphate (R07280, EC 3.1.3.104). Catalysed by FMN hydrolase / 5-amino-6-(5-phospho-D-ribitylamino)uracil phosphatase: yigB (Dda3937_00300).
5. New starting compound: D-Ribulose 5-phosphate => L-3,4-Dihydroxybutan-2-one 4-phosphate. D-Ribulose 5-phosphate <=> L-3,4-Dihydroxybutan-2-one 4-phosphate + Formate (R07281, EC 4.1.99.12). Catalysed by 3,4-dihydroxy 2-butanone 4-phosphate synthase: ribB (Dda3937_01433).
6. 5-Amino-6-(1-D-ribitylamino)uracil + L-3,4-Dihydroxybutan-2-one 4-phosphate => 6,7-Dimethyl-8-(D-ribityl)lumazine. 5-Amino-6-(1-D-ribitylamino)uracil + L-3,4-Dihydroxybutan-2-one 4-phosphate <=> 6,7-Dimethyl-8-(D-ribityl)lumazine + 2 H2O + Orthophosphate (R04457, EC 2.5.1.78). Catalysed by 6,7-dimethyl-8-ribityllumazine synthase: ribE (Dda3937_01956).
7. 6,7-Dimethyl-8-(D-ribityl)lumazine => Riboflavin. 2 6,7-Dimethyl-8-(D-ribityl)lumazine <=> Riboflavin + 5-Amino-6-(1-D-ribitylamino)uracil (R00066, EC 2.5.1.9). Catalysed by riboflavin synthase: ribC (Dda3937_04105).
8. Riboflavin => FMN. ATP + Riboflavin <=> ADP + FMN (R00549, EC 2.7.1.26). Catalysed by riboflavin kinase / FMN adenylyltransferase: ribF (Dda3937_00380).
9. FMN => FAD. ATP + FMN <=> Diphosphate + FAD (R00161, EC 2.7.7.2). Catalysed by riboflavin kinase / FMN adenylyltransferase: ribF.

[Reaction sequence 4]
1. Chorismate <=> Isochorismate (R01717, EC 5.4.4.2). Catalysed by menaquinone-specific isochorismate synthase: menF (Dda3937_01780).
2. Isochorismate => 2-Succinyl-5-enolpyruvyl-6-hydroxy-3-cyclohexene-1-carboxylate. Isochorismate + 2-Oxoglutarate <=> 2-Succinyl-5-enolpyruvyl-6-hydroxy-3-cyclohexene-1-carboxylate + CO2 (R08165, EC 2.2.1.9). Catalysed by 2-succinyl-5-enolpyruvyl-6-hydroxy-3-cyclohexene-1-carboxylate synthase: menD (Dda3937_01781).
3. 2-Succinyl-5-enolpyruvyl-6-hydroxy-3-cyclohexene-1-carboxylate => (1R,6R)-6-Hydroxy-2-succinylcyclohexa-2,4-diene-1-carboxylate. 2-Succinyl-5-enolpyruvyl-6-hydroxy-3-cyclohexene-1-carboxylate <=> (1R,6R)-6-Hydroxy-2-succinylcyclohexa-2,4-diene-1-carboxylate + Pyruvate (R08166, EC 4.2.99.20). Catalysed by 2-succinyl-6-hydroxy-2,4-cyclohexadiene-1-carboxylate synthase: yfbB (Dda3937_01782).
4. (1R,6R)-6-Hydroxy-2-succinylcyclohexa-2,4-diene-1-carboxylate => 2-Succinylbenzoate. 2-Succinylbenzoate + H2O <=> (1R,6R)-6-Hydroxy-2-succinylcyclohexa-2,4-diene-1-carboxylate (R04031, EC 4.2.1.113). Catalysed by o-succinylbenzoate synthase: Dda3937_01215, menC (Dda3937_01784).
5. 2-Succinylbenzoate => 2-Succinylbenzoyl-CoA. ATP + 2-Succinylbenzoate + CoA <=> AMP + Diphosphate + 2-Succinylbenzoyl-CoA (R04030, EC 6.2.1.26). Catalysed by o-succinylbenzoate---CoA ligase: menE (Dda3937_01785).
6. 2-Succinylbenzoyl-CoA => 1,4-Dihydroxy-2-naphthoyl-CoA. 2-Succinylbenzoyl-CoA <=> 1,4-Dihydroxy-2-naphthoyl-CoA + H2O (R07263, EC 4.1.3.36). Catalysed by naphthoate synthase: menB (Dda3937_01783).
7. 1,4-Dihydroxy-2-naphthoyl-CoA => 1,4-Dihydroxy-2-naphthoate. 1,4-Dihydroxy-2-naphthoyl-CoA + H2O <=> 1,4-Dihydroxy-2-naphthoate + CoA (R07262, EC 3.1.2.28). Catalysed by 1,4-dihydroxy-2-naphthoyl-CoA hydrolase: ydiI (Dda3937_00002), Dda3937_02430.
8. 1,4-Dihydroxy-2-naphthoate + all-trans-Polyprenyl diphosphate => Demethylmenaquinol. all-trans-Polyprenyl diphosphate + 1,4-Dihydroxy-2-naphthoate <=> Demethylmenaquinol + Diphosphate + CO2 (R10757, EC 2.5.1.74). Catalysed by 1,4-dihydroxy-2-naphthoate polyprenyltransferase: menA (Dda3937_03881).
9. Demethylmenaquinol => Menaquinol. Demethylmenaquinol + S-Adenosyl-L-methionine <=> Menaquinol + S-Adenosyl-L-homocysteine (R09736, EC 2.1.1.163). Catalysed by demethylmenaquinone methyltransferase / 2-methoxy-6-polyprenyl-1,4-benzoquinol methylase: ubiE (Dda3937_02062).

[Reaction sequence 5 (genes listed for only part of it)]
1. GTP => Formamidopyrimidine nucleoside triphosphate. GTP + H2O <=> Formamidopyrimidine nucleoside triphosphate (R00428, EC 3.5.4.16). Catalysed by GTP cyclohydrolase IA: folE (Dda3937_03497).
2. Formamidopyrimidine nucleoside triphosphate => 2,5-Diaminopyrimidine nucleoside triphosphate. Formamidopyrimidine nucleoside triphosphate + H2O <=> 2,5-Diaminopyrimidine nucleoside triphosphate + Formate (R05046, EC 3.5.4.16). Catalysed by GTP cyclohydrolase IA: folE.
3. 2,5-Diaminopyrimidine nucleoside triphosphate <=> 2,5-Diamino-6-(5'-triphosphoryl-3',4'-trihydroxy-2'-oxopentyl)-amino-4-oxopyrimidine (R05048, EC 3.5.4.16). Catalysed by GTP cyclohydrolase IA: folE.
4. 2,5-Diamino-6-(5'-triphosphoryl-3',4'-trihydroxy-2'-oxopentyl)-amino-4-oxopyrimidine => 7,8-Dihydroneopterin 3'-triphosphate. 7,8-Dihydroneopterin 3'-triphosphate + H2O <=> 2,5-Diamino-6-(5'-triphosphoryl-3',4'-trihydroxy-2'-oxopentyl)-amino-4-oxopyrimidine (R04639, EC 3.5.4.16). Catalysed by GTP cyclohydrolase IA: folE.
5. 7,8-Dihydroneopterin 3'-triphosphate => Dihydroneopterin phosphate. 7,8-Dihydroneopterin 3'-triphosphate + H2O <=> Dihydroneopterin phosphate + Diphosphate (R04638, EC 3.6.1.67). Catalysed by dihydroneopterin triphosphate diphosphatase: nudB (Dda3937_01617).
6. Dihydroneopterin phosphate => 7,8-Dihydroneopterin. Reaction R04621. No gene is listed for this step.
* Alternative to steps 5-6: 7,8-Dihydroneopterin 3'-triphosphate => 7,8-Dihydroneopterin. 7,8-Dihydroneopterin 3'-triphosphate + 3 H2O <=> 7,8-Dihydroneopterin + 3 Orthophosphate (R04620, EC 3.1.3.1). Catalysed by alkaline phosphatase: phoA (Dda3937_03870).
7. 7,8-Dihydroneopterin => 6-(Hydroxymethyl)-7,8-dihydropterin. 7,8-Dihydroneopterin <=> Glycolaldehyde + 6-(Hydroxymethyl)-7,8-dihydropterin (R03504, EC 4.1.2.25). Catalysed by 7,8-dihydroneopterin aldolase/epimerase/oxygenase: folB (Dda3937_00172).
8. 6-(Hydroxymethyl)-7,8-dihydropterin => 6-Hydroxymethyl-7,8-dihydropterin diphosphate. ATP + 6-(Hydroxymethyl)-7,8-dihydropterin <=> AMP + 6-Hydroxymethyl-7,8-dihydropterin diphosphate (R03503, EC 2.7.6.3). Catalysed by 2-amino-4-hydroxy-6-hydroxymethyldihydropteridine diphosphokinase: folK (Dda3937_00514).
9. From the product of step 7: 6-(Hydroxymethyl)-7,8-dihydropterin => Dihydropteroate. 6-(Hydroxymethyl)-7,8-dihydropterin + 4-Aminobenzoate <=> Dihydropteroate + H2O (R03066, EC 2.5.1.15). Catalysed by dihydropteroate synthase: folP (Dda3937_02346).
10. From the product of step 8: 6-Hydroxymethyl-7,8-dihydropterin diphosphate => Dihydropteroate. 6-Hydroxymethyl-7,8-dihydropterin diphosphate + 4-Aminobenzoate <=> Diphosphate + Dihydropteroate (R03067, EC 2.5.1.15). Catalysed by dihydropteroate synthase: folP.
11. Dihydropteroate => Dihydrofolate. ATP + Dihydropteroate + L-Glutamate <=> ADP + Orthophosphate + Dihydrofolate (R02237, EC 6.3.2.12, 6.3.2.17). Catalysed by dihydrofolate synthase / folylpolyglutamate synthase: folC (Dda3937_02102).
12. Dihydrofolate <=> Tetrahydrofolate. Tetrahydrofolate + NAD+ <=> Dihydrofolate + NADH + H+ (R00936, EC 1.5.1.3). Catalysed by dihydrofolate reductase: folA (Dda3937_01385). Alternatively: Tetrahydrofolate + NADP+ <=> Dihydrofolate + NADPH + H+ (R00939, EC 1.5.1.3). Catalysed by dihydrofolate reductase: folA.

[Reaction sequence 6 (genes listed for only part of it)]
1. Sulfur-carrier protein => Adenylyl-[sulfur-carrier protein]. Sulfur-carrier protein + ATP <=> Adenylyl-[sulfur-carrier protein] + Diphosphate (R07459, EC 2.7.7.73). Catalysed by sulfur carrier protein ThiS adenylyltransferase: thiF (Dda3937_00233).
2. Adenylyl-[sulfur-carrier protein] => Thiocarboxy-[sulfur-carrier protein]. [Enzyme]-S-sulfanylcysteine + Adenylyl-[sulfur-carrier protein] + Reduced acceptor <=> AMP + Thiocarboxy-[sulfur-carrier protein] + [Enzyme]-cysteine + Acceptor (R07461, EC 2.8.1.4). Catalysed by tRNA uracil 4-sulfurtransferase: thiI (Dda3937_01963).
3. New starting compound: L-Tyrosine => Iminoglycine. L-Tyrosine + S-Adenosyl-L-methionine + Reduced acceptor <=> Iminoglycine + 4-Cresol + 5'-Deoxyadenosine + L-Methionine + Acceptor (R10246, EC 4.1.99.19). Catalysed by 2-iminoacetate synthase: thiH (Dda3937_00230).
4. 1-Deoxy-D-xylulose 5-phosphate + Iminoglycine + Thiocarboxy-[sulfur-carrier protein] => 2-[(2R,5Z)-2-Carboxy-4-methylthiazol-5(2H)-ylidene]ethyl phosphate. 1-Deoxy-D-xylulose 5-phosphate + Iminoglycine + Thiocarboxy-[sulfur-carrier protein] <=> 2-[(2R,5Z)-2-Carboxy-4-methylthiazol-5(2H)-ylidene]ethyl phosphate + Sulfur-carrier protein + 2 H2O (R10247, EC 2.8.1.10). Catalysed by thiazole synthase: thiG (Dda3937_00231).
5. 2-[(2R,5Z)-2-Carboxy-4-methylthiazol-5(2H)-ylidene]ethyl phosphate => 2-(2-Carboxy-4-methylthiazol-5-yl)ethyl phosphate. Reaction R09977. No gene is listed for this step.
6. New starting compound: Aminoimidazole ribotide => 4-Amino-2-methyl-5-(phosphooxymethyl)pyrimidine. Aminoimidazole ribotide + S-Adenosyl-L-methionine <=> 4-Amino-2-methyl-5-(phosphooxymethyl)pyrimidine + 5'-Deoxyadenosine + L-Methionine + Formate + CO (R03472, EC 4.1.99.17). Catalysed by phosphomethylpyrimidine synthase: thiC (Dda3937_00235).
7. 4-Amino-2-methyl-5-(phosphooxymethyl)pyrimidine => 4-Amino-5-hydroxymethyl-2-methylpyrimidine diphosphate. ATP + 4-Amino-2-methyl-5-(phosphooxymethyl)pyrimidine <=> ADP + 4-Amino-5-hydroxymethyl-2-methylpyrimidine diphosphate (R04509, EC 2.7.4.7). Catalysed by hydroxymethylpyrimidine/phosphomethylpyrimidine kinase: thiD (Dda3937_02807).
8. 4-Amino-5-hydroxymethyl-2-methylpyrimidine diphosphate + 2-(2-Carboxy-4-methylthiazol-5-yl)ethyl phosphate => Thiamin monophosphate. 4-Amino-5-hydroxymethyl-2-methylpyrimidine diphosphate + 2-(2-Carboxy-4-methylthiazol-5-yl)ethyl phosphate <=> Thiamin monophosphate + Diphosphate + CO2 (R10712, EC 2.5.1.3). Catalysed by thiamine-phosphate pyrophosphorylase: thiE (Dda3937_00234).
9. Thiamin monophosphate => Thiamin diphosphate. ATP + Thiamin monophosphate <=> ADP + Thiamin diphosphate (R00617, EC 2.7.4.16). Catalysed by thiamine-monophosphate kinase: thiL (Dda3937_01958).

[Reaction sequence 7]
1. L-Glutamyl-tRNA(Glu) => (S)-4-Amino-5-oxopentanoate. Reaction R04109 (hemA), as in step 2 of reaction sequence 1.
2. (S)-4-Amino-5-oxopentanoate => 5-Aminolevulinate. Reaction R02272 (hemL), as in step 3 of reaction sequence 1.
3. 5-Aminolevulinate => Porphobilinogen. Reaction R00036 (Dda3937_02069), as in step 4 of reaction sequence 1.
4. Porphobilinogen => Hydroxymethylbilane. Reaction R00084 (hemC), as in step 5 of reaction sequence 1.
5. Hydroxymethylbilane => Uroporphyrinogen III. Reaction R03165 (hemD), as in step 6 of reaction sequence 1.
6. Uroporphyrinogen III => Precorrin 2. 2 S-Adenosyl-L-methionine + Uroporphyrinogen III <=> 2 S-Adenosyl-L-homocysteine + Precorrin 2 (R03194, EC 2.1.1.107). Catalysed by uroporphyrin-III C-methyltransferase / precorrin-2 dehydrogenase / sirohydrochlorin ferrochelatase: cysG1 (Dda3937_00212); uroporphyrin-III C-methyltransferase: nirE (Dda3937_01850); uroporphyrin-III C-methyltransferase: hemX (Dda3937_00291).
7. Precorrin 2 => Sirohydrochlorin. Precorrin 2 + NAD+ <=> Sirohydrochlorin + NADH + H+ (R03947, EC 1.3.1.76). Catalysed by uroporphyrin-III C-methyltransferase / precorrin-2 dehydrogenase / sirohydrochlorin ferrochelatase: cysG1.
8. Sirohydrochlorin => Siroheme. Siroheme + 2 H+ <=> Fe2+ + Sirohydrochlorin (R02864, EC 4.99.1.4). Catalysed by uroporphyrin-III C-methyltransferase / precorrin-2 dehydrogenase / sirohydrochlorin ferrochelatase: cysG1.

[Reaction sequence 8]
1. L-Glutamine => Carbamoyl phosphate. 2 ATP + L-Glutamine + HCO3- + H2O <=> 2 ADP + Orthophosphate + L-Glutamate + Carbamoyl phosphate (R00575, EC 6.3.5.5). Catalysed by carbamoyl-phosphate synthase large subunit: carB (Dda3937_01389); carbamoyl-phosphate synthase small subunit: carA (Dda3937_01390).
2. Carbamoyl phosphate => N-Carbamoyl-L-aspartate. Carbamoyl phosphate + L-Aspartate <=> Orthophosphate + N-Carbamoyl-L-aspartate (R01397, EC 2.1.3.2). Catalysed by aspartate carbamoyltransferase catalytic subunit: pyrB (Dda3937_01284); aspartate carbamoyltransferase regulatory subunit: pyrI (Dda3937_01283).
3. N-Carbamoyl-L-aspartate => (S)-Dihydroorotate. (S)-Dihydroorotate + H2O <=> N-Carbamoyl-L-aspartate (R01993, EC 3.5.2.3). Catalysed by dihydroorotase: pyrC (Dda3937_03554).
4. (S)-Dihydroorotate => Orotate. (S)-Dihydroorotate + Quinone <=> Orotate + Hydroquinone (R01868, EC 1.3.5.2). Catalysed by dihydroorotate dehydrogenase: pyrD (Dda3937_03514).
5. Orotate + 5-Phospho-alpha-D-ribose 1-diphosphate => Orotidine 5'-phosphate. Orotidine 5'-phosphate + Diphosphate <=> Orotate + 5-Phospho-alpha-D-ribose 1-diphosphate (R01870, EC 2.4.2.10). Catalysed by orotate phosphoribosyltransferase: Dda3937_02624, pyrE (Dda3937_03258).
6. Orotidine 5'-phosphate => UMP. Orotidine 5'-phosphate <=> UMP + CO2 (R00965, EC 4.1.1.23). Catalysed by orotidine-5'-phosphate decarboxylase: pyrF (Dda3937_04038).

[Reaction sequence 9]
1. UMP <=> UDP. ATP + UMP <=> ADP + UDP (R00158, EC 2.7.4.22). Catalysed by uridylate kinase: pyrH (Dda3937_00881).
2. UDP <=> UTP. ATP + UDP <=> ADP + UTP (R00156, EC 2.7.4.6). Catalysed by nucleoside-diphosphate kinase: ndk (Dda3937_03701).
3. UTP => CTP. ATP + UTP + Ammonia <=> ADP + Orthophosphate + CTP (R00571, EC 6.3.4.2). Catalysed by CTP synthase: pyrG (Dda3937_00197). Alternatively: ATP + UTP + L-Glutamine + H2O <=> ADP + Orthophosphate + CTP + L-Glutamate (R00573, EC 6.3.4.2). Catalysed by CTP synthase: pyrG.
4. CTP <=> CDP. ATP + CDP <=> ADP + CTP (R00570, EC 2.7.4.6). Catalysed by nucleoside-diphosphate kinase: ndk.

[Reaction sequence 10]
1. L-Aspartate => Iminoaspartate. L-Aspartate + Oxygen <=> Iminoaspartate + Hydrogen peroxide (R00481, EC 1.4.3.16). Catalysed by L-aspartate oxidase: nadB (Dda3937_03843).
2. Iminoaspartate => Quinolinate. Quinolinate + 2 H2O + Orthophosphate <=> Iminoaspartate + Glycerone phosphate (R04292, EC 2.5.1.72). Catalysed by quinolinate synthase: nadA (Dda3937_03984).
3. Quinolinate => Nicotinate D-ribonucleotide. Nicotinate D-ribonucleotide + Diphosphate + CO2 <=> Quinolinate + 5-Phospho-alpha-D-ribose 1-diphosphate (R03348, EC 2.4.2.19). Catalysed by nicotinate-nucleotide pyrophosphorylase (carboxylating): nadC (Dda3937_02244).
4. Nicotinate D-ribonucleotide => Deamino-NAD+. ATP + Nicotinate D-ribonucleotide <=> Diphosphate + Deamino-NAD+ (R03005, EC 2.7.7.18). Catalysed by nicotinate-nucleotide adenylyltransferase: nadD (Dda3937_02480).
5. Deamino-NAD+ => NAD+. ATP + Deamino-NAD+ + Ammonia <=> AMP + Diphosphate + NAD+ (R00189, EC 6.3.1.5). Catalysed by NAD+ synthase: nadE (Dda3937_03367).

[Reaction sequence 11]
1. L-Valine <=> 3-Methyl-2-oxobutanoic acid. L-Valine + 2-Oxoglutarate <=> 3-Methyl-2-oxobutanoic acid + L-Glutamate (R01214, EC 2.6.1.42). Catalysed by branched-chain amino acid aminotransferase: ilvE (Dda3937_00250), Dda3937_00632.
2. 3-Methyl-2-oxobutanoic acid => 2-Dehydropantoate. 5,10-Methylenetetrahydrofolate + 3-Methyl-2-oxobutanoic acid + H2O <=> Tetrahydrofolate + 2-Dehydropantoate (R01226, EC 2.1.2.11). Catalysed by 3-methyl-2-oxobutanoate hydroxymethyltransferase: panB (Dda3937_00515).
3. 2-Dehydropantoate => (R)-Pantoate. (R)-Pantoate + NADP+ <=> 2-Dehydropantoate + NADPH + H+ (R02472, EC 1.1.1.169). Catalysed by 2-dehydropantoate 2-reductase: panE (Dda3937_01965), Dda3937_04144.
4. New starting compound: L-Aspartate => beta-Alanine. L-Aspartate <=> beta-Alanine + CO2 (R00489, EC 4.1.1.11). Catalysed by aspartate 1-decarboxylase: panD (Dda3937_00517).

The pathway described above: Biosynthesis of cofactors - Dickeya dadantii 3937
KEGG pathway ddd01240
Class: Pathway map
